One subsystem of AGORA2 Bacillus cereus VD166, a genome-scale metabolic model of Bacillus cereus VD166, version 2.01: 12 reactions and 27 genes.

reaction | equation | compartment | EC | gene rule | PMID
L-arabinitol:NADP oxidoreductase | L-arabinitol + NADP+ <=> L-arabinose + H+ + NADPH | cytosol | 1.1.1.21 | IK9_RS21430 or IK9_RS07945 or IK9_RS25340 or IK9_RS04005 | -
L-arabinose isomerase | L-arabinose <=> L-Ribulose | cytosol | 5.3.1.4 | IK9_RS10095 or IK9_RS08605 | -
2-dehydro-3-deoxygluconokinase | 2-Dehydro-3-deoxy-D-gluconate + ATP => 2-Dehydro-3-deoxy-D-gluconate 6-phosphate + ADP + H+ | cytosol | 2.7.1.178, 2.7.1.45 | IK9_RS20415 | -
D ribose aldose ketose isomerase | D-ribose <=> D-ribulose | cytosol | - | IK9_RS18080 | -
GDP-L-galactose phosphorylase | phosphate + GDP-L-galactose <=> D-galactopyranose 1-phosphate + GDP + H+ | cytosol | - | WP_000439319.1 | -
L-Galactono-1,4-lactone:oxygen 3-oxidoreductase | L-Galactono-1,4-lactone + O2 <=> L-ascorbate + Hydrogen peroxide + H+ | cytosol | - | WP_000860352.1 or WP_001228097.1 | -
D-Galactono-1,4-lactone hydroxyacylhydrolase | gamma-D-Galactonolactone + H2O <=> D-Galactonate + H+ | cytosol | - | WP_001254073.1 | -
ATP:D-galacturonate 1-phosphotransferase | ATP + D-Galacturonate <=> ADP + D-Galacturonate 1-phosphate | cytosol | - | WP_001080564.1 or IK9_RS09980 or WP_000106109.1 or WP_000537078.1 or IK9_RS09685 | -
L-ribulose-5-phosphate 3-epimerase | L-Ribulose 5-phosphate <=> L-Xylulose 5-phosphate | cytosol | 5.1.3.22, 5.-.-.- | 1053240.3.1015_38.peg | -
UDP galactose:undecaprenyl-phosphate galactose phosphotransferase | Undecaprenyl phosphate + UDP-D-galactose(2-) <=> alpha-D-Galactosyl-diphosphoundecaprenol + UMP | cytosol | - | IK9_RS16360 | -
UDPglucoseNAD+ oxidoreductase | H2O + 2 NAD+ + UDPglucose <=> 3 H+ + 2 NADH + UDP-D-glucuronate | cytosol | 1.1.1.22 | IK9_RS26145 or (WP_000704749.1 or IK9_RS22270 or IK9_RS21930 or WP_000704935.1 or IK9_RS23980) | -
xylose isomerase | aldehydo-D-xylose <=> D-xylulose | cytosol | 5.3.1.5 | WP_000103654.1 or IK9_RS20600 | -

Subsystem: Pentose and glucuronate interconversions